AGORA2 Escherichia coli NCCP15658: Drug metabolism (part 1 of 2)
Organism: Escherichia coli NCCP15658
184 reactions and 4 genes.

1. 1-hydroxy S-ibuprofen beta-glucuronidase (1HIBUP_S_GLCAASE)
   1-hydroxy S-ibuprofen-glucuronide + H2O => 1-hydroxy S-ibuprofen + D-glucuronate + H+  (cytosol)
   Genes: 1169862.3.2145_56.peg or 1169862.3.2146_56.peg

2. 1-OH-midazolam-glucuronide beta-glucuronidase (1HMDGLUC_GLCAASE)
   1-OH-midazolam-glucuronide + H2O => 1-OH-midazolam + D-glucuronate  (cytosol)
   Genes: 1169862.3.2145_56.peg or 1169862.3.2146_56.peg

3. 2-hydroxy-atorvastatin-acyl-glucuronide beta-glucuronidase (2HATVACIDGLUC_GLCAASE)
   2-hydroxy-atorvastatin-acyl-glucuronide + H2O => 2-hydroxy-atorvastatin-acid / ortho-hydroxy-atorvastatin acid + D-glucuronate + H+  (cytosol)
   Genes: 1169862.3.2145_56.peg or 1169862.3.2146_56.peg

4. 2-hydroxy-atorvastatin-lactone-glucuronide beta-glucuronidase (2HATVLACGLUC_GLCAASE)
   2-hydroxy-atorvastatin-lactone-glucuronide + H2O => 2-hydroxy-atorvastatin-lactone / ortho-hydroxy-atorvastatin lactone + D-glucuronate  (cytosol)
   Genes: 1169862.3.2145_56.peg or 1169862.3.2146_56.peg

5. 2-hydroxy-S-ibuprofen beta-glucuronidase (2HIBUP_S_GLCAASE)
   2-hydroxy S-ibuprofen-glucuronide + H2O => 2-hydroxy-S-ibuprofen + D-glucuronate + H+  (cytosol)
   Genes: 1169862.3.2145_56.peg or 1169862.3.2146_56.peg

6. 2-Hydroxy Carbamazepine Glucuronide beta-glucuronidase (2OH_CBZ_GLC_GLCAASE)
   2-Hydroxy Carbamazepine Glucuronide + H2O => 2-Hydroxycarbamazepine + D-glucuronate  (cytosol)
   Genes: 1169862.3.2145_56.peg or 1169862.3.2146_56.peg

7. 2-Hydroxymetronidazole Glucuronide beta-glucuronidase (2OH_MTZ_GLC_GLCAASE)
   2-Hydroxymetronidazole Glucuronide + H2O => 2-Hydroxymetronidazole + D-glucuronate  (cytosol)
   Genes: 1169862.3.2145_56.peg or 1169862.3.2146_56.peg

8. 3-hydroxy S-ibuprofen beta-glucuronidase (3HIBUP_S_GLCAASE)
   3-hydroxy S-ibuprofen-glucuronide + H2O => 3-hydroxy S-ibuprofen + D-glucuronate + H+  (cytosol)
   Genes: 1169862.3.2145_56.peg or 1169862.3.2146_56.peg

9. 3-Hydroxy Carbamazepine Glucuronide beta-glucuronidase (3OH_CBZ_GLC_GLCAASE)
   3-Hydroxy Carbamazepine Glucuronide + H2O => 3-Hydroxycarbamazepine + D-glucuronate  (cytosol)
   Genes: 1169862.3.2145_56.peg or 1169862.3.2146_56.peg

10. 3-Hydroxydesloratadine Glucuronide beta-glucuronidase (3OH_DLOR_GLC_GLCAASE)
   3-Hydroxydesloratadine Glucuronide + H2O => 3-Hydroxydesloratadine + D-glucuronate  (cytosol)
   Genes: 1169862.3.2145_56.peg or 1169862.3.2146_56.peg

11. 3-Hydroxy N-Desethylamiodarone Glucuronide (3-Hydroxy_MDEA_Glc) (M15) beta-glucuronidase (3OH_MDEA_GLC_GLCAASE)
   3-Hydroxy N-Desethylamiodarone Glucuronide (3-Hydroxy_MDEA_Glc) (M15) + H2O => 3-Hydroxy N-Desethylamiodarone (3-Hydroxy_MDEA) (M8) + D-glucuronate  (cytosol)
   Genes: 1169862.3.2145_56.peg or 1169862.3.2146_56.peg

12. 3-Hydroxymorphinan O-Glucuronide beta-glucuronidase (3OH_MXN_GLC_GLCAASE)
   3-Hydroxymorphinan O-Glucuronide + H2O => 3-Hydroxymorphinan + D-glucuronate  (cytosol)
   Genes: 1169862.3.2145_56.peg or 1169862.3.2146_56.peg

13. 4-Dehydroxytempol 1-O-Glucuronide beta-glucuronidase (4DH_TPNO_1GLC_GLCAASE)
   4-Dehydroxytempol 1-O-Glucuronide + H2O => 4-Dehydroxytempol + D-glucuronate + H+  (cytosol)
   Genes: 1169862.3.2145_56.peg or 1169862.3.2146_56.peg

14. 4-OH-midazolam-glucuronide beta-glucuronidase (4HMDGLUC_GLCAASE)
   4-OH-midazolam-glucuronide + H2O => 4-OH-midazolam + D-glucuronate  (cytosol)
   Genes: 1169862.3.2145_56.peg or 1169862.3.2146_56.peg

15. 4-Hydroxydiclofenac Glucuronide beta-glucuronidase (4OH_DCF_GLC_GLCAASE)
   4-Hydroxydiclofenac Glucuronide + H2O => 4-Hydroxydiclofenac + D-glucuronate + H+  (cytosol)
   Genes: 1169862.3.2145_56.peg or 1169862.3.2146_56.peg

16. 4-Hydroxybenzyl Ketoprofen Glucuronide beta-glucuronidase (4OH_KP_GLC_GLCAASE)
   4-Hydroxybenzyl Ketoprofen Glucuronide + H2O => 4-Hydroxybenzyl Ketoprofen + D-glucuronate + H+  (cytosol)
   Genes: 1169862.3.2145_56.peg or 1169862.3.2146_56.peg

17. 4-Hydroxy Levamisole Glucuronide beta-glucuronidase (4OH_LEVOLE_GLC_GLCAASE)
   4-Hydroxy Levamisole Glucuronide + H2O => 4-Hydroxy Levamisole (M1) + D-glucuronate  (cytosol)
   Genes: 1169862.3.2145_56.peg or 1169862.3.2146_56.peg

18. 4-Hydroxymethamphetamine Glucuronide beta-glucuronidase (4OH_METH_GLC_GLCAASE)
   4-Hydroxymethamphetamine Glucuronide + H2O => 4-Hydroxymethamphetamine + D-glucuronate + H+  (cytosol)
   Genes: 1169862.3.2145_56.peg or 1169862.3.2146_56.peg

19. 4-Hydroxypropranolol Glucuronide beta-glucuronidase (4OH_PROPL_GLC_GLCAASE)
   4-Hydroxypropranolol Glucuronide + H2O => 4-Hydroxypropanolol + D-glucuronate  (cytosol)
   Genes: 1169862.3.2145_56.peg or 1169862.3.2146_56.peg

20. 4-Hydroxy Triazolam Glucuronide beta-glucuronidase (4OH_TRZ_GLC_GLCAASE)
   4-Hydroxy Triazolam Glucuronide + H2O => 4-Hydroxytriazolam + D-glucuronate  (cytosol)
   Genes: 1169862.3.2145_56.peg or 1169862.3.2146_56.peg

21. 4-Hydroxyvoriconazole Glucuronide beta-glucuronidase (4OH_VCZ_GLC_GLCAASE)
   4-Hydroxyvoriconazole Glucuronide + H2O => 4-Hydroxyvoriconazole + D-glucuronate + H+  (cytosol)
   Genes: 1169862.3.2145_56.peg or 1169862.3.2146_56.peg

22. 5-hydroxy-fluvastatin-glucuronide beta-glucuronidase (5OHFVSGLU_GLCAASE)
   5-hydroxy-fluvastatin-glucuronide + H2O => 5-hydroxy-fluvastatin + D-glucuronate  (cytosol)
   Genes: 1169862.3.2145_56.peg or 1169862.3.2146_56.peg

23. 5-Hydroxy-Sulfapyridine-O-Glucuronide beta-glucuronidase (5OH_SULFP_GLC_GLCAASE)
   5-Hydroxy-Sulfapyridine-O-Glucuronide + H2O => 5-Hydroxy-Sulfapyridine + D-glucuronate + H+  (cytosol)
   Genes: 1169862.3.2145_56.peg or 1169862.3.2146_56.peg

24. 6-beta-OH-gliclazide-glucuronide beta-glucuronidase (6BHGLZGLC_GLCAASE)
   6-beta-OH-gliclazide-glucuronide + H2O => 6-beta-OH-gliclazide + D-glucuronate  (cytosol)
   Genes: 1169862.3.2145_56.peg or 1169862.3.2146_56.peg

25. 6-hydroxy-fluvastatin-glucuronide beta-glucuronidase (6OHFVSGLU_GLCAASE)
   6-hydroxy-fluvastatin-glucuronide + H2O => 6-hydroxy-fluvastatin + D-glucuronate  (cytosol)
   Genes: 1169862.3.2145_56.peg or 1169862.3.2146_56.peg

26. 7-beta-OH-gliclazide beta-glucuronidase (7BHGLZ_GLCAASE)
   7-beta-OH-gliclazide-glucuronide + H2O => 7-beta-OH-gliclazide + D-glucuronate  (cytosol)
   Genes: 1169862.3.2145_56.peg or 1169862.3.2146_56.peg

27. 7-hydroxy-Efavirenz Glucuronide beta-glucuronidase (7OH_EFV_GLC_GLCAASE)
   7-hydroxy-Efavirenz Glucuronide + H2O => 7-hydroxy-Efavirenz + D-glucuronate + H+  (cytosol)
   Genes: 1169862.3.2145_56.peg or 1169862.3.2146_56.peg

28. 8 14-Dihydroxyefavirenz Glucuronide beta-glucuronidase (814DIOH_EFV_GLC_GLCAASE)
   8,14-Dihydroxyefavirenz Glucuronide + H2O => 8,14-Dihydroxyefavirenz + D-glucuronate + H+  (cytosol)
   Genes: 1169862.3.2145_56.peg or 1169862.3.2146_56.peg

29. 8-hydroxy-Efavirenz Glucuronide beta-glucuronidase (8OH_EFV_GLC_GLCAASE)
   8-hydroxy-Efavirenz Glucuronide + H2O => 8-hydroxy-Efavirenz + D-glucuronate + H+  (cytosol)
   Genes: 1169862.3.2145_56.peg or 1169862.3.2146_56.peg

30. 5-aminosalicylic acid acetylation (AC5ASAc)
   5-Aminosalicylic Acid (Mesalamine) + Acetyl-CoA => N-Acetyl-5-Aminosalicylic Acid + CoA  (cytosol)
   Genes: 1169862.3.1899_48.peg

31. Acetaminophen glucuronide beta-glucuronidase (ACMPGLU_GLCAASE)
   Acetaminophen glucuronide + H2O => acetaminophen/ paracetamol + D-glucuronate  (cytosol)
   Genes: 1169862.3.2145_56.peg or 1169862.3.2146_56.peg

32. Acetaminophen Glucuronide beta-glucuronidase (ACMP_GLC_GLCAASE)
   Acetaminophen Glucuronide + H2O => acetaminophen/ paracetamol + D-glucuronate  (cytosol)
   Genes: 1169862.3.2145_56.peg or 1169862.3.2146_56.peg

33. Acetyl 4-Aminobenzoylglycine Glucuronide beta-glucuronidase (AC_AMN_B_GLY_GLC_GLCAASE)
   Acetyl 4-Aminobenzoylglycine Glucuronide + H2O => Acetyl 4-Aminobenzoylglycine + D-glucuronate  (cytosol)
   Genes: 1169862.3.2145_56.peg or 1169862.3.2146_56.peg

34. Glycerone Phosphate Phosphohydrolase (Fostamatinib), periplasmatic (ALKP_R788epp)
   O2 [periplasm] + R788 (Fostamatinib) [periplasm] => CO2 [periplasm] + H+ [cytosol] + phosphate [cytosol] + R406 [periplasm]

35. 4-Hydroxyalprazolam Glucuronide beta-glucuronidase (ALPZ_4OH_GLC_GLCAASE)
   4-Hydroxyalprazolam Glucuronide + H2O => 4-Hydroxyalprazolam + D-glucuronate  (cytosol)
   Genes: 1169862.3.2145_56.peg or 1169862.3.2146_56.peg

36. Alpha-Hydroxyalprazolam Glucuronide beta-glucuronidase (ALPZ_AOH_GLC_GLCAASE)
   Alpha-Hydroxyalprazolam Glucuronide + H2O => Alpha-Hydroxyalprazolam + D-glucuronate  (cytosol)
   Genes: 1169862.3.2145_56.peg or 1169862.3.2146_56.peg

37. Desmethylalfentanil Glucuronide (AM14 Glucuronide) beta-glucuronidase (AM14_GLC_GLCAASE)
   Desmethylalfentanil Glucuronide (AM14 Glucuronide) + H2O => Desmethylalfentanil (AM14) + D-glucuronate + H+  (cytosol)
   Genes: 1169862.3.2145_56.peg or 1169862.3.2146_56.peg

38. AM1c-glucuronide (cyclosporine) beta-glucuronidase (AM1CGLC_GLCAASE)
   AM1c-glucuronide (cyclosporine) + H2O => AM1c (cyclosporine) + D-glucuronate  (cytosol)
   Genes: 1169862.3.2145_56.peg or 1169862.3.2146_56.peg

39. N-(4-Hydroxyphenyl)Propanamide Glucuronide (AM5 Glucuronide) beta-glucuronidase (AM5_GLC_GLCAASE)
   N-(4-Hydroxyphenyl)Propanamide Glucuronide (AM5 Glucuronide) + H2O => N-(4-Hydroxyphenyl)Propanamide (AM5) + D-glucuronate + H+  (cytosol)
   Genes: 1169862.3.2145_56.peg or 1169862.3.2146_56.peg

40. Desmethylnoralfentanil Glucuronide (AM6 Glucuronide) beta-glucuronidase (AM6_GLC_GLCAASE)
   Desmethylnoralfentanil Glucuronide (AM6 Glucuronide) + H2O => Desmethylnoralfentanil (AM6) + D-glucuronate + H+  (cytosol)
   Genes: 1169862.3.2145_56.peg or 1169862.3.2146_56.peg

41. Carboxylamiodarone Glucuronide (M19) beta-glucuronidase (AMIO_C_GLC_GLCAASE)
   Carboxylamiodarone Glucuronide (M19) + H2O => Carboxylamiodarone (M12) + D-glucuronate + H+  (cytosol)
   Genes: 1169862.3.2145_56.peg or 1169862.3.2146_56.peg

42. Amiodarone Glucuronide (M16) beta-glucuronidase (AMIO_GLC_GLCAASE)
   Amiodarone Glucuronide (M16) + H2O => Amiodarone + D-glucuronate + H+  (cytosol)
   Genes: 1169862.3.2145_56.peg or 1169862.3.2146_56.peg

43. Amantadine M6 Glucuronide beta-glucuronidase (AMNTD_M6_GLC_GLCAASE)
   Amantadine M6 Glucuronide + H2O => Oxidation Product Of M3 M6 + D-glucuronate  (cytosol)
   Genes: 1169862.3.2145_56.peg or 1169862.3.2146_56.peg

44. 4-Aminobenzoylglycine Glucuronide beta-glucuronidase (AMN_B_GLY_GLC_GLCAASE)
   4-Aminobenzoylglycine Glucuronide + H2O => 4-Aminobenzoylglycine + D-glucuronate  (cytosol)
   Genes: 1169862.3.2145_56.peg or 1169862.3.2146_56.peg

45. atorvastatin-acyl-glucuronide / G2 beta-glucuronidase (ATVACYLGLUC_GLCAASE)
   atorvastatin-acyl-glucuronide / G2 => atorvastatin-lactone + D-glucuronate  (cytosol)
   Genes: 1169862.3.2145_56.peg or 1169862.3.2146_56.peg

46. atorvastatin-ether-glucuronide -G1 beta-glucuronidase (ATVETHGLUC_GLCAASE)
   atorvastatin-ether-glucuronide -G1 + 2 H2O => atorvastatin-acid + 2 D-glucuronate  (cytosol)
   Genes: 1169862.3.2145_56.peg or 1169862.3.2146_56.peg

47. atorvastatin-lactone-ether-glucuronide / G3 beta-glucuronidase (ATVLACGLUC_GLCAASE)
   atorvastatin-lactone-ether-glucuronide / G3 + H2O => atorvastatin-lactone + D-glucuronate  (cytosol)
   Genes: 1169862.3.2145_56.peg or 1169862.3.2146_56.peg

48. Bis-(P-Hydroxy-Phenyl)-Pyridyl-2-Methane Glucuronide beta-glucuronidase (BHPM_GLC_GLCAASE)
   Bis-(P-Hydroxy-Phenyl)-Pyridyl-2-Methane Glucuronide + H2O => (Bis-(P-Hydroxyphenyl)-Pyridyl-2-Methane + D-glucuronate + H+  (cytosol)
   Genes: 1169862.3.2145_56.peg or 1169862.3.2146_56.peg

49. BILR M10 beta-glucuronidase (BILR_M10_GLCAASE)
   BILR M10 + H2O => BILR 355 + D-glucuronate + H+  (cytosol)
   Genes: 1169862.3.2145_56.peg or 1169862.3.2146_56.peg

50. BILR M12 beta-glucuronidase (BILR_M12_GLCAASE)
   BILR M12 + H2O => BILR M7 + D-glucuronate + H+  (cytosol)
   Genes: 1169862.3.2145_56.peg or 1169862.3.2146_56.peg

51. BILR M15 beta-glucuronidase (BILR_M15_GLCAASE)
   BILR M15 + H2O => BILR M14 + D-glucuronate + H+  (cytosol)
   Genes: 1169862.3.2145_56.peg or 1169862.3.2146_56.peg

52. BILR M16 beta-glucuronidase (BILR_M16_GLCAASE)
   BILR M16 + H2O => BILR 355 + D-glucuronate + H+  (cytosol)
   Genes: 1169862.3.2145_56.peg or 1169862.3.2146_56.peg

53. Bosentan Glucuronide beta-glucuronidase (BSN_GLC_GLCAASE)
   Bosentan Glucuronide + H2O => Bosentan + D-glucuronate + H+  (cytosol)
   Genes: 1169862.3.2145_56.peg or 1169862.3.2146_56.peg

54. Benzoic Acid Glucuronide beta-glucuronidase (BZ_GLC_GLCAASE)
   Benzoic Acid Glucuronide + H2O => benzoate + D-glucuronate + H+  (cytosol)
   Genes: 1169862.3.2145_56.peg or 1169862.3.2146_56.peg

55. Chloramphenicol Microbiota nitroreduction, periplasmatic (CAP_NRepp)
   Chloramphenicol [periplasm] + H+ [cytosol] + NADPH [cytosol] <=> H2O [cytosol] + NADP+ [cytosol] + Nitrosochloramphenicol [periplasm]

56. S-carboxy ibuprofen beta-glucuronidase (CARIBUP_S_GLCAASE)
   S-carboxy ibuprofen glucuronide + H2O => S-carboxy ibuprofen + D-glucuronate + H+  (cytosol)
   Genes: 1169862.3.2145_56.peg or 1169862.3.2146_56.peg

57. Carbamazepine Glucuronide beta-glucuronidase (CBZ_GLC_GLCAASE)
   Carbamazepine Glucuronide + H2O => Carbamazepine + D-glucuronate  (cytosol)
   Genes: 1169862.3.2145_56.peg or 1169862.3.2146_56.peg

58. Cytochrome Cbb3 oxidase (Ubiquinol), periplasmatic (CCOuqpp)
   4 H+ [cytosol] + 0.5 O2 [cytosol] + Ubiquinol-8 [cytosol] => H2O [cytosol] + 4 H+ [periplasm] + Ubiquinone-8 [cytosol]

59. CD6168 Glucuronide beta-glucuronidase (CD6168_GLC_GLCAASE)
   CD6168 Glucuronide + H2O => CD6168 + D-glucuronate + 2 H+  (cytosol)
   Genes: 1169862.3.2145_56.peg or 1169862.3.2146_56.peg

60. Chloramphenicol 3-Glucuronide beta-glucuronidase (CHLPHNCL_GLC_GLCAASE)
   Chloramphenicol 3-Glucuronide + H2O => Chloramphenicol + D-glucuronate  (cytosol)
   Genes: 1169862.3.2145_56.peg or 1169862.3.2146_56.peg

61. Carboxycelecoxib Glucuronide beta-glucuronidase (CLCXB_C_GLC_GLCAASE)
   Carboxycelecoxib Glucuronide + H2O => Carboxycelecoxib + D-glucuronate + H+  (cytosol)
   Genes: 1169862.3.2145_56.peg or 1169862.3.2146_56.peg

62. Celecoxib Glucuronide beta-glucuronidase (CLCXB_GLC_GLCAASE)
   Celecoxib Glucuronide + H2O => Celecoxib + D-glucuronate  (cytosol)
   Genes: 1169862.3.2145_56.peg or 1169862.3.2146_56.peg

63. Clopidogrel Acyl-Beta-D-Glucuronide beta-glucuronidase (CLOBI_GLC_GLCAASE)
   Clopidogrel Acyl-Beta-D-Glucuronide + H2O => Clopidogrel Carboxylic Acid + D-glucuronate  (cytosol)
   Genes: 1169862.3.2145_56.peg or 1169862.3.2146_56.peg

64. cerivastatin-M1-glucuronide beta-glucuronidase (CVM1GLUC_GLCAASE)
   cerivastatin-M1-glucuronide + H2O => cerivastatin-M1 + D-glucuronate  (cytosol)
   Genes: 1169862.3.2145_56.peg or 1169862.3.2146_56.peg

65. cerivastatin-M23-glucuronide beta-glucuronidase (CVM23GLUC_GLCAASE)
   cerivastatin-M23-glucuronide + H2O => cerivastatin-M23 + D-glucuronate  (cytosol)
   Genes: 1169862.3.2145_56.peg or 1169862.3.2146_56.peg

66. Clonazepam Microbiota nitroreduction, periplasmatic (CZP_NRepp)
   Clonazepam [periplasm] + 3 H+ [cytosol] + 3 NADPH [cytosol] <=> 7-Aminoclonazepam [periplasm] + 2 H2O [cytosol] + 3 NADP+ [cytosol]

67. Deaminated Amiodarone Glucuronide (M14) beta-glucuronidase (DAA_GLC_GLCAASE)
   Deaminated Amiodarone Glucuronide (M14) + H2O => Deaminated Amiodarone (M5) + D-glucuronate  (cytosol)
   Genes: 1169862.3.2145_56.peg or 1169862.3.2146_56.peg

68. Diclofenac Acyl Glucuronide beta-glucuronidase (DCF_GLC_GLCAASE)
   Diclofenac Acyl Glucuronide + H2O => Diclofenac + D-glucuronate + H+  (cytosol)
   Genes: 1169862.3.2145_56.peg or 1169862.3.2146_56.peg

69. Di-N-Desethylamiodarone Glucuronide Conjugate (DDEA_Glc) beta-glucuronidase (DDEA_GLC_GLCAASE)
   Di-N-Desethylamiodarone Glucuronide Conjugate (DDEA_Glc) + H2O => Di-N-Desethylamiodarone (DDEA) + D-glucuronate  (cytosol)
   Genes: 1169862.3.2145_56.peg or 1169862.3.2146_56.peg

70. Desmethylastemozole Glucuronide beta-glucuronidase (DES_ASTZL_GLC_GLCAASE)
   Desmethylastemozole Glucuronide + H2O => Desmethylastemizole + D-glucuronate  (cytosol)
   Genes: 1169862.3.2145_56.peg or 1169862.3.2146_56.peg

71. Digoxin 16-Glucuronide beta-glucuronidase (DIGOXIN_GLC_GLCAASE)
   Digoxin 16-Glucuronide + H2O => Digoxin + D-glucuronate + H+  (cytosol)
   Genes: 1169862.3.2145_56.peg or 1169862.3.2146_56.peg

72. Deleobuvir Glucuronide beta-glucuronidase (DLB_GLC_GLCAASE)
   Deleobuvir Glucuronide + H2O => Deleobuvir + D-glucuronate + 2 H+  (cytosol)
   Genes: 1169862.3.2145_56.peg or 1169862.3.2146_56.peg

73. Donepezil Metabolite M11 beta-glucuronidase (DNPZ_M11_GLCAASE)
   Donepezil Metabolite M11 + H2O => 6-O-Desmethyldonepezil + D-glucuronate  (cytosol)
   Genes: 1169862.3.2145_56.peg or 1169862.3.2146_56.peg

74. Donepezil Metabolite M12 beta-glucuronidase (DNPZ_M12_GLCAASE)
   Donepezil Metabolite M12 + H2O => 5-O-Desmethyl Donepezil + D-glucuronate  (cytosol)
   Genes: 1169862.3.2145_56.peg or 1169862.3.2146_56.peg

75. Donepezil Metabolite M13 beta-glucuronidase (DNPZ_M13_GLCAASE)
   Donepezil Metabolite M13 + H2O => Donepezil Metabolite M9 + D-glucuronate  (cytosol)
   Genes: 1169862.3.2145_56.peg or 1169862.3.2146_56.peg

76. Donepezil Metabolite M14 beta-glucuronidase (DNPZ_M14_GLCAASE)
   Donepezil Metabolite M14 + H2O => Donepezil Metabolite M9 + D-glucuronate  (cytosol)
   Genes: 1169862.3.2145_56.peg or 1169862.3.2146_56.peg

77. Etravarine Dihydroxylated Glucuronide beta-glucuronidase (DOH_ETR_GLC_GLCAASE)
   Etravarine Dihydroxylated Glucuronide + H2O => Etravarine Dihydroxylated (M4, M5, M6) + D-glucuronate + H+  (cytosol)
   Genes: 1169862.3.2145_56.peg or 1169862.3.2146_56.peg

78. Dihydroxyvoriconazole Glucuronide beta-glucuronidase (DOH_VCZ_GLC_GLCAASE)
   Dihydroxyvoriconazole Glucuronide + H2O => Dihydroxyvoriconazole + D-glucuronate + H+  (cytosol)
   Genes: 1169862.3.2145_56.peg or 1169862.3.2146_56.peg

79. Dextrorphan O-Glucuronide beta-glucuronidase (DXO_GLC_GLCAASE)
   Dextrorphan O-Glucuronide + H2O => Dextrorphan + D-glucuronate + H+  (cytosol)
   Genes: 1169862.3.2145_56.peg or 1169862.3.2146_56.peg

80. Efavirenz Glucuronide beta-glucuronidase (EFV_GLC_GLCAASE)
   Efavirenz Glucuronide + H2O => Efavirenz + D-glucuronate + H+  (cytosol)
   Genes: 1169862.3.2145_56.peg or 1169862.3.2146_56.peg

81. Eltrombopag Glucuronide (M2) beta-glucuronidase (ELTR_GLC_GLCAASE)
   Eltrombopag Glucuronide (M2) + H2O => Eltrombopag + D-glucuronate + H+  (cytosol)
   Genes: 1169862.3.2145_56.peg or 1169862.3.2146_56.peg

82. Eltrombopag M4 (Glucuronide Conjugate) beta-glucuronidase (ELTR_M4_GLCAASE)
   Eltrombopag M4 (Glucuronide Conjugate) + H2O => D-glucuronate + H+ + Sb_Y (Intermediate Of M4)  (cytosol)
   Genes: 1169862.3.2145_56.peg or 1169862.3.2146_56.peg

83. Estradiol-17-glucuronide beta-glucuronidase (ESTRADIOLGLC_GLCAASE)
   17beta-estradiol 3-glucosiduronic acid + H2O => Estradiol c + D-glucuronate + H+  (cytosol)
   Genes: 1169862.3.2145_56.peg or 1169862.3.2146_56.peg

84. Estriol-16-glucuronide beta-glucuronidase (ESTRIOLGLC_GLCAASE)
   16-Glucuronide-estriol + H2O => Estriol c + D-glucuronate + H+  (cytosol)
   Genes: 1169862.3.2145_56.peg or 1169862.3.2146_56.peg

85. Estrone-3-glucuronide beta-glucuronidase (ESTRONEGLC_GLCAASE)
   estrone 3-glucosiduronic acid + H2O => Estrone cytosol + D-glucuronate + H+  (cytosol)
   Genes: 1169862.3.2145_56.peg or 1169862.3.2146_56.peg

86. Ezetimibe Glucuronide beta-glucuronidase (EZTMB_GLC_GLCAASE)
   Ezetimibe Glucuronide + H2O => Ezetimibe + D-glucuronate  (cytosol)
   Genes: 1169862.3.2145_56.peg or 1169862.3.2146_56.peg

87. Cytosine Deaminase (5-Fluorocytosine) (FCSND)
   5-Fluorocytosine + H2O + H+ => 5-Fluorouracil + Ammonium  (cytosol)
   Genes: 1169862.3.386.peg

88. Cytosine Deaminase (5-Fluorocytosine), periplasmatic (FCSNDepp)
   5-Fluorocytosine + H2O + H+ => 5-Fluorouracil + Ammonium  (periplasm)

89. fluvstatin-glucuronide beta-glucuronidase (FVSGLUC_GLCAASE)
   fluvstatin-glucuronide + H2O => fluvastatin + D-glucuronate  (cytosol)
   Genes: 1169862.3.2145_56.peg or 1169862.3.2146_56.peg

90. des-isopropyl-dihydro-fluvastatin-tetranor-glucuronide beta-glucuronidase (FVSTETGLU_GLCAASE)
   des-isopropyl-dihydro-fluvastatin-tetranor-glucuronide + H2O => des-isopropyl-dihydro-fluvastatin-tetranor + D-glucuronate  (cytosol)
   Genes: 1169862.3.2145_56.peg or 1169862.3.2146_56.peg

91. Galantamine Glucuronide beta-glucuronidase (GLTMN_GLC_GLCAASE)
   Galantamine Glucuronide + H2O => D-glucuronate + Galantamine  (cytosol)
   Genes: 1169862.3.2145_56.peg or 1169862.3.2146_56.peg

92. Gemfibrozil 1-O-Beta-Glucuronide beta-glucuronidase (GMFL_GLC_GLCAASE)
   Gemfibrozil 1-O-Beta-Glucuronide + H2O => D-glucuronate + Gemfibrozil + H+  (cytosol)
   Genes: 1169862.3.2145_56.peg or 1169862.3.2146_56.peg

93. M3 Glucuronide beta-glucuronidase (GMFL_MIII_GLC_GLCAASE)
   M3 Glucuronide + H2O => D-glucuronate + Gemfibrozil M3 (Benzoic Acid Metabolite) + H+  (cytosol)
   Genes: 1169862.3.2145_56.peg or 1169862.3.2146_56.peg